Glutathione metabolism in Acinetobacter calcoaceticus PHEA-2
Subsystem of AGORA 1.03 Acinetobacter calcoaceticus PHEA-2, a genome-scale metabolic model of Acinetobacter calcoaceticus PHEA-2. It holds 7 reactions and 11 genes.

1. (5-Glutamyl)-peptide:amino-acid 5-glutamyltransferase
   L-3-Cyanoalanine + L-glutamate(1-) + proton <=> gamma-Glutamyl-beta-cyanoalanine + Water  (cytosol)
   Genes: g.3519.peg.771

2. (5-Glutamyl)-peptide:amino-acid 5-glutamyltransferase
   L-3-Cyanoalanine + L-glutamate(1-) + 2 proton => gamma-Glutamyl-3-aminopropiononitrile + carbon dioxide + Water  (cytosol)
   Genes: g.3519.peg.771

3. Alanyl Aminopeptidase (Cys-Gly), EC 3.4.11.1, 3.4.11.2, 3.4.11.23
   L-cysteinylglycine + Water => L-cysteine + Glycine  (cytosol)
   Genes: (g.3519.peg.763 or g.3519.peg.332) or g.3519.peg.2824 or (g.3519.peg.706 or g.3519.peg.63) or g.3519.peg.601

4. Gamma-Glutamylcysteine Synthetase, EC 6.3.2.2
   ATP + L-cysteine + L-glutamate(1-) => ADP + gamma-L-Glutamyl-L-cysteine + proton + hydrogenphosphate  (cytosol)
   Genes: g.3519.peg.2503

5. Glutathione Synthetase, EC 6.3.2.3
   ATP + gamma-L-Glutamyl-L-cysteine + Glycine => ADP + Reduced glutathione + proton + hydrogenphosphate  (cytosol)
   Genes: g.3519.peg.2665

6. Glutathione Peroxidase
   2 Reduced glutathione + Hydrogen peroxide => Oxidized glutathione + 2 Water  (cytosol)
   Genes: (g.3519.peg.2647 or g.3519.peg.3420) or (g.3519.peg.2647 or g.3519.peg.3420)

7. Gamma-glutamyltransferase
   L-cysteinylglycine + L-glutamate(1-) => Reduced glutathione + Water  (cytosol)
   Genes: g.3519.peg.771